One subsystem of KBase model GCF_001878675.1, a genome-scale metabolic model of Virgibacillus halodenitrificans: 9 reactions and 5 genes.
The model file names no subsystems; reactions are grouped by the subsystem or pathway that their identifiers have in BiGG, VMH, KEGG or MetaCyc, so a group may be only a fragment of its pathway.

- D-Ribulose5-phosphate → Formate + H+ + 3-4-dihydroxy-2-butanone4-phosphate in the cytosol. D-ribulose 5-phosphate formate-lyase (L-3,4-dihydroxybutan-2-one 4-phosphate-forming) (EC 4.1.99.12), encoded by BME96_RS06930. KEGG R07281.
- 4--1-D-Ribitylamino-5-aminouracil + 3-4-dihydroxy-2-butanone4-phosphate ⇌ 2 H2O + Phosphate + H+ + 6-7-Dimethyl-8--1-D-ribityllumazine in the cytosol. 5-amino-6-(D-ribitylamino)uracil butanedionetransferase (EC 2.5.1.78), encoded by ribH [BME96_RS06935]. KEGG R04457.
- H+ + 2 6-7-Dimethyl-8--1-D-ribityllumazine → Riboflavin + 4--1-D-Ribitylamino-5-aminouracil in the cytosol. 6,7-Dimethyl-8-(1-D-ribityl)lumazine:6,7-dimethyl-8-(1-D-ribityl)lumazine 2,3-butanediyltransferase (EC 2.5.1.9), encoded by ribE [BME96_RS06925]. KEGG R00066.
- ATP + Riboflavin ⇌ ADP + FMN + H+ in the cytosol. ATP:riboflavin 5'-phosphotransferase (EC 2.7.1.26), encoded by BME96_RS10635. KEGG R00549.
- ATP + FMN → PPi + FAD in the cytosol. ATP:FMN adenylyltransferase (EC 2.7.7.2), encoded by BME96_RS10635. KEGG R00161.
- 3 H2O + GTP → PPi + Formate + 3 H+ + 2,5-Diamino-6-(5'-phosphoribosylamino)-4-pyrimidineone in the cytosol. GTP 7,8-8,9-dihydrolase (diphosphate-forming) (EC 3.5.4.25), encoded by BME96_RS06930. KEGG R00425.
- H2O + H+ + 2,5-Diamino-6-(5'-phosphoribosylamino)-4-pyrimidineone → NH3 + 5-Amino-6--5-phosphoribosylaminouracil in the cytosol. 2,5-Diamino-6-hydroxy-4-(5-phosphoribosylamino)-pyrimidine 2-aminohydrolase (EC 3.5.4.26), encoded by ribD [BME96_RS06920]. KEGG R03459.
- NADP + 5-Amino-6--5-phosphoribitylaminouracil ⇌ NADPH + H+ + 5-Amino-6--5-phosphoribosylaminouracil in the cytosol. 5-amino-6-(5-phosphoribitylamino)uracil:NADP+ 1'-oxidoreductase (EC 1.1.1.193), encoded by ribD [BME96_RS06920]. KEGG R03458.
- H2O + 5-Amino-6--5-phosphoribitylaminouracil → Phosphate + 4--1-D-Ribitylamino-5-aminouracil in the cytosol. pyrimidine phosphatase (EC 3.1.3.-, 3.1.3.104), no gene assigned. KEGG R07280.

Subsystem: Riboflavin metabolism